lipid remodeling, cold stress in an organism or community that the file does not name (part 3 of 3)
Subsystem of Model Exported from COBRA Toolbox (emilpaulitz/PCM), a genome-scale metabolic model of an organism or community that the file does not name. It holds 305 reactions and 2 genes.

208. phytyl ester synthase, EC 2.3.1.-
   [FA0705] CoA 16:3(7Z,10Z,13Z) [(7Z,10Z,13Z)-Hexadecatrienoyl-CoA] [chloroplastMembrane] + [GL0201] DG(16:1(7Z)_16:2(7Z,10Z)) [chloroplastMembrane] + 0.462339 prot_G00814 [chloroplast] -> CoA [chloroplast] + [GL0301] TG(16:1(7Z)_16:2(7Z,10Z)_16:3(7Z,10Z,13Z)) [plastoglobuli]
   Genes: ATBay_0_3G35930

209. phytyl ester synthase, EC 2.3.1.-
   [FA0705] CoA 16:3(7Z,10Z,13Z) [(7Z,10Z,13Z)-Hexadecatrienoyl-CoA] [chloroplastMembrane] + [GL0201] DG(16:2(7Z,10Z)/16:2(7Z,10Z)) [chloroplastMembrane] + 0.459252 prot_G00060 [chloroplast] -> CoA [chloroplast] + [GL0301] TG(16:2(7Z,10Z)_16:2(7Z,10Z)_16:3(7Z,10Z,13Z)) [plastoglobuli]
   Genes: ATBay_0_1G50140

210. phytyl ester synthase, EC 2.3.1.-
   [FA0705] CoA 16:3(7Z,10Z,13Z) [(7Z,10Z,13Z)-Hexadecatrienoyl-CoA] [chloroplastMembrane] + [GL0201] DG(16:2(7Z,10Z)/16:2(7Z,10Z)) [chloroplastMembrane] + 0.462339 prot_G00814 [chloroplast] -> CoA [chloroplast] + [GL0301] TG(16:2(7Z,10Z)_16:2(7Z,10Z)_16:3(7Z,10Z,13Z)) [plastoglobuli]
   Genes: ATBay_0_3G35930

211. phytyl ester synthase, EC 2.3.1.-
   [FA0705] CoA 16:3(7Z,10Z,13Z) [(7Z,10Z,13Z)-Hexadecatrienoyl-CoA] [chloroplastMembrane] + [GL0201] DG(16:2(7Z,10Z)/16:3(7Z,10Z,13Z)) [chloroplastMembrane] + 0.459252 prot_G00060 [chloroplast] -> CoA [chloroplast] + [GL0301] TG(16:2(7Z,10Z)/16:3(7Z,10Z,13Z)/16:3(7Z,10Z,13Z)) [plastoglobuli]
   Genes: ATBay_0_1G50140

212. phytyl ester synthase, EC 2.3.1.-
   [FA0705] CoA 16:3(7Z,10Z,13Z) [(7Z,10Z,13Z)-Hexadecatrienoyl-CoA] [chloroplastMembrane] + [GL0201] DG(16:2(7Z,10Z)/16:3(7Z,10Z,13Z)) [chloroplastMembrane] + 0.462339 prot_G00814 [chloroplast] -> CoA [chloroplast] + [GL0301] TG(16:2(7Z,10Z)/16:3(7Z,10Z,13Z)/16:3(7Z,10Z,13Z)) [plastoglobuli]
   Genes: ATBay_0_3G35930

213. phytyl ester synthase, EC 2.3.1.-
   [FA0705] CoA 16:3(7Z,10Z,13Z) [(7Z,10Z,13Z)-Hexadecatrienoyl-CoA] [chloroplastMembrane] + [GL0201] DG(18:1(9Z)/16:0), prokaryotic [chloroplastMembrane] + 0.459252 prot_G00060 [chloroplast] -> CoA [chloroplast] + [GL0301] TG(18:1(9Z)/16:0/16:3(7Z,10Z,13Z)) [plastoglobuli]
   Genes: ATBay_0_1G50140

214. phytyl ester synthase, EC 2.3.1.-
   [FA0705] CoA 16:3(7Z,10Z,13Z) [(7Z,10Z,13Z)-Hexadecatrienoyl-CoA] [chloroplastMembrane] + [GL0201] DG(18:1(9Z)/16:0), prokaryotic [chloroplastMembrane] + 0.462339 prot_G00814 [chloroplast] -> CoA [chloroplast] + [GL0301] TG(18:1(9Z)/16:0/16:3(7Z,10Z,13Z)) [plastoglobuli]
   Genes: ATBay_0_3G35930

215. phytyl ester synthase, EC 2.3.1.-
   [FA0705] CoA 16:3(7Z,10Z,13Z) [(7Z,10Z,13Z)-Hexadecatrienoyl-CoA] [chloroplastMembrane] + [GL0201] DG(18:1(9Z)/16:1(7Z)), prokaryotic [chloroplastMembrane] + 0.459252 prot_G00060 [chloroplast] -> CoA [chloroplast] + [GL0301] TG(18:1(9Z)/16:1(7Z)/16:3(7Z,10Z,13Z)) [plastoglobuli]
   Genes: ATBay_0_1G50140

216. phytyl ester synthase, EC 2.3.1.-
   [FA0705] CoA 16:3(7Z,10Z,13Z) [(7Z,10Z,13Z)-Hexadecatrienoyl-CoA] [chloroplastMembrane] + [GL0201] DG(18:1(9Z)/16:1(7Z)), prokaryotic [chloroplastMembrane] + 0.462339 prot_G00814 [chloroplast] -> CoA [chloroplast] + [GL0301] TG(18:1(9Z)/16:1(7Z)/16:3(7Z,10Z,13Z)) [plastoglobuli]
   Genes: ATBay_0_3G35930

217. phytyl ester synthase, EC 2.3.1.-
   [FA0705] CoA 16:3(7Z,10Z,13Z) [(7Z,10Z,13Z)-Hexadecatrienoyl-CoA] [chloroplastMembrane] + [GL0201] DG(16:0/18:3(9Z,12Z,15Z)), eukaryotic [chloroplastMembrane] + 0.459252 prot_G00060 [chloroplast] -> CoA [chloroplast] + [GL0301] TG(16:0_16:3(7Z,10Z,13Z)_18:3(9Z,12Z,15Z)) [plastoglobuli]
   Genes: ATBay_0_1G50140

218. phytyl ester synthase, EC 2.3.1.-
   [FA0705] CoA 16:3(7Z,10Z,13Z) [(7Z,10Z,13Z)-Hexadecatrienoyl-CoA] [chloroplastMembrane] + [GL0201] DG(16:0/18:3(9Z,12Z,15Z)), eukaryotic [chloroplastMembrane] + 0.462339 prot_G00814 [chloroplast] -> CoA [chloroplast] + [GL0301] TG(16:0_16:3(7Z,10Z,13Z)_18:3(9Z,12Z,15Z)) [plastoglobuli]
   Genes: ATBay_0_3G35930

219. phytyl ester synthase, EC 2.3.1.-
   [FA0705] CoA 16:3(7Z,10Z,13Z) [(7Z,10Z,13Z)-Hexadecatrienoyl-CoA] [chloroplastMembrane] + [GL0201] DG(18:1(9Z)/16:2(7Z,10Z)), prokaryotic [chloroplastMembrane] + 0.459252 prot_G00060 [chloroplast] -> CoA [chloroplast] + [GL0301] TG(16:2(7Z,10Z)_16:3(7Z,10Z,13Z)_18:1(9Z)) [plastoglobuli]
   Genes: ATBay_0_1G50140

220. phytyl ester synthase, EC 2.3.1.-
   [FA0705] CoA 16:3(7Z,10Z,13Z) [(7Z,10Z,13Z)-Hexadecatrienoyl-CoA] [chloroplastMembrane] + [GL0201] DG(18:1(9Z)/16:2(7Z,10Z)), prokaryotic [chloroplastMembrane] + 0.462339 prot_G00814 [chloroplast] -> CoA [chloroplast] + [GL0301] TG(16:2(7Z,10Z)_16:3(7Z,10Z,13Z)_18:1(9Z)) [plastoglobuli]
   Genes: ATBay_0_3G35930

221. phytyl ester synthase, EC 2.3.1.-
   [FA0705] CoA 16:3(7Z,10Z,13Z) [(7Z,10Z,13Z)-Hexadecatrienoyl-CoA] [chloroplastMembrane] + [GL0201] DG(18:2(9Z,12Z)/16:1(7Z)), prokaryotic [chloroplastMembrane] + 0.459252 prot_G00060 [chloroplast] -> CoA [chloroplast] + [GL0301] TG(16:1(7Z)_16:3(7Z,10Z,13Z)_18:2(9Z,12Z)) [plastoglobuli]
   Genes: ATBay_0_1G50140

222. phytyl ester synthase, EC 2.3.1.-
   [FA0705] CoA 16:3(7Z,10Z,13Z) [(7Z,10Z,13Z)-Hexadecatrienoyl-CoA] [chloroplastMembrane] + [GL0201] DG(18:2(9Z,12Z)/16:1(7Z)), prokaryotic [chloroplastMembrane] + 0.462339 prot_G00814 [chloroplast] -> CoA [chloroplast] + [GL0301] TG(16:1(7Z)_16:3(7Z,10Z,13Z)_18:2(9Z,12Z)) [plastoglobuli]
   Genes: ATBay_0_3G35930

223. phytyl ester synthase, EC 2.3.1.-
   [FA0705] CoA 16:3(7Z,10Z,13Z) [(7Z,10Z,13Z)-Hexadecatrienoyl-CoA] [chloroplastMembrane] + [GL0201] DG(18:2(9Z,12Z)/16:2(7Z,10Z)), prokaryotic [chloroplastMembrane] + 0.459252 prot_G00060 [chloroplast] -> CoA [chloroplast] + [GL0301] TG(16:2(7Z,10Z)_16:3(7Z,10Z,13Z)_18:2(9Z,12Z)) [plastoglobuli]
   Genes: ATBay_0_1G50140

224. phytyl ester synthase, EC 2.3.1.-
   [FA0705] CoA 16:3(7Z,10Z,13Z) [(7Z,10Z,13Z)-Hexadecatrienoyl-CoA] [chloroplastMembrane] + [GL0201] DG(18:2(9Z,12Z)/16:2(7Z,10Z)), prokaryotic [chloroplastMembrane] + 0.462339 prot_G00814 [chloroplast] -> CoA [chloroplast] + [GL0301] TG(16:2(7Z,10Z)_16:3(7Z,10Z,13Z)_18:2(9Z,12Z)) [plastoglobuli]
   Genes: ATBay_0_3G35930

225. phytyl ester synthase, EC 2.3.1.-
   [FA0706] 16:0-acp [Hexadecanoyl-[acyl-carrier-protein]] [chloroplast] + [GL0201] DG(16:2(7Z,10Z)/16:3(7Z,10Z,13Z)) [chloroplastMembrane] + 0.459252 prot_G00060 [chloroplast] -> holo-[acyl-carrier-protein] [chloroplast] + [GL0301] TG(16:2(7Z,10Z)/16:3(7Z,10Z,13Z)/16:0) [plastoglobuli]
   Genes: ATBay_0_1G50140

226. phytyl ester synthase, EC 2.3.1.-
   [FA0706] 16:0-acp [Hexadecanoyl-[acyl-carrier-protein]] [chloroplast] + [GL0201] DG(16:2(7Z,10Z)/16:3(7Z,10Z,13Z)) [chloroplastMembrane] + 0.462339 prot_G00814 [chloroplast] -> holo-[acyl-carrier-protein] [chloroplast] + [GL0301] TG(16:2(7Z,10Z)/16:3(7Z,10Z,13Z)/16:0) [plastoglobuli]
   Genes: ATBay_0_3G35930

227. phytyl ester synthase, EC 2.3.1.-
   [FA0705] CoA 16:3(7Z,10Z,13Z) [(7Z,10Z,13Z)-Hexadecatrienoyl-CoA] [chloroplastMembrane] + [GL0201] DG(18:3(9Z,12Z,15Z)/16:2(7Z,10Z)), prokaryotic [chloroplastMembrane] + 0.459252 prot_G00060 [chloroplast] -> CoA [chloroplast] + [GL0301] TG(16:2(7Z,10Z)_16:3(7Z,10Z,13Z)_18:3(9Z,12Z,15Z)) [plastoglobuli]
   Genes: ATBay_0_1G50140

228. phytyl ester synthase, EC 2.3.1.-
   [FA0705] CoA 16:3(7Z,10Z,13Z) [(7Z,10Z,13Z)-Hexadecatrienoyl-CoA] [chloroplastMembrane] + [GL0201] DG(18:3(9Z,12Z,15Z)/16:2(7Z,10Z)), prokaryotic [chloroplastMembrane] + 0.462339 prot_G00814 [chloroplast] -> CoA [chloroplast] + [GL0301] TG(16:2(7Z,10Z)_16:3(7Z,10Z,13Z)_18:3(9Z,12Z,15Z)) [plastoglobuli]
   Genes: ATBay_0_3G35930

229. phytyl ester synthase, EC 2.3.1.-
   [FA0705] CoA 16:3(7Z,10Z,13Z) [(7Z,10Z,13Z)-Hexadecatrienoyl-CoA] [chloroplastMembrane] + [GL0201] DG(18:3(9Z,12Z,15Z)/16:3(7Z,10Z,13Z)), prokaryotic [chloroplastMembrane] + 0.459252 prot_G00060 [chloroplast] -> CoA [chloroplast] + [GL0301] TG(18:3(9Z,12Z,15Z)/16:3(7Z,10Z,13Z)/16:3(7Z,10Z,13Z)) [plastoglobuli]
   Genes: ATBay_0_1G50140

230. phytyl ester synthase, EC 2.3.1.-
   [FA0705] CoA 16:3(7Z,10Z,13Z) [(7Z,10Z,13Z)-Hexadecatrienoyl-CoA] [chloroplastMembrane] + [GL0201] DG(18:3(9Z,12Z,15Z)/16:3(7Z,10Z,13Z)), prokaryotic [chloroplastMembrane] + 0.462339 prot_G00814 [chloroplast] -> CoA [chloroplast] + [GL0301] TG(18:3(9Z,12Z,15Z)/16:3(7Z,10Z,13Z)/16:3(7Z,10Z,13Z)) [plastoglobuli]
   Genes: ATBay_0_3G35930

231. phytyl ester synthase, EC 2.3.1.-
   [FA0705] CoA 16:3(7Z,10Z,13Z) [(7Z,10Z,13Z)-Hexadecatrienoyl-CoA] [chloroplastMembrane] + [GL0201] DG(18:1(9Z)_18:2(9Z,12Z)) [chloroplastMembrane] + 0.459252 prot_G00060 [chloroplast] -> CoA [chloroplast] + [GL0301] TG(16:3(7Z,10Z,13Z)_18:1(9Z)_18:2(9Z,12Z)) [plastoglobuli]
   Genes: ATBay_0_1G50140

232. phytyl ester synthase, EC 2.3.1.-
   [FA0705] CoA 16:3(7Z,10Z,13Z) [(7Z,10Z,13Z)-Hexadecatrienoyl-CoA] [chloroplastMembrane] + [GL0201] DG(18:1(9Z)_18:2(9Z,12Z)) [chloroplastMembrane] + 0.462339 prot_G00814 [chloroplast] -> CoA [chloroplast] + [GL0301] TG(16:3(7Z,10Z,13Z)_18:1(9Z)_18:2(9Z,12Z)) [plastoglobuli]
   Genes: ATBay_0_3G35930

233. phytyl ester synthase, EC 2.3.1.-
   [FA0705] CoA 16:3(7Z,10Z,13Z) [(7Z,10Z,13Z)-Hexadecatrienoyl-CoA] [chloroplastMembrane] + [GL0201] DG(18:2(9Z,12Z)/18:2(9Z,12Z)) [chloroplastMembrane] + 0.459252 prot_G00060 [chloroplast] -> CoA [chloroplast] + [GL0301] TG(16:3(7Z,10Z,13Z)_18:2(9Z,12Z)_18:2(9Z,12Z)) [plastoglobuli]
   Genes: ATBay_0_1G50140

234. phytyl ester synthase, EC 2.3.1.-
   [FA0705] CoA 16:3(7Z,10Z,13Z) [(7Z,10Z,13Z)-Hexadecatrienoyl-CoA] [chloroplastMembrane] + [GL0201] DG(18:2(9Z,12Z)/18:2(9Z,12Z)) [chloroplastMembrane] + 0.462339 prot_G00814 [chloroplast] -> CoA [chloroplast] + [GL0301] TG(16:3(7Z,10Z,13Z)_18:2(9Z,12Z)_18:2(9Z,12Z)) [plastoglobuli]
   Genes: ATBay_0_3G35930

235. phytyl ester synthase, EC 2.3.1.-
   [FA0705] CoA 16:3(7Z,10Z,13Z) [(7Z,10Z,13Z)-Hexadecatrienoyl-CoA] [chloroplastMembrane] + [GL0201] DG(18:2(9Z,12Z)_18:3(9Z,12Z,15Z)) [chloroplastMembrane] + 0.459252 prot_G00060 [chloroplast] -> CoA [chloroplast] + [GL0301] TG(16:3(7Z,10Z,13Z)_18:2(9Z,12Z)_18:3(9Z,12Z,15Z)) [plastoglobuli]
   Genes: ATBay_0_1G50140

236. phytyl ester synthase, EC 2.3.1.-
   [FA0705] CoA 16:3(7Z,10Z,13Z) [(7Z,10Z,13Z)-Hexadecatrienoyl-CoA] [chloroplastMembrane] + [GL0201] DG(18:2(9Z,12Z)_18:3(9Z,12Z,15Z)) [chloroplastMembrane] + 0.462339 prot_G00814 [chloroplast] -> CoA [chloroplast] + [GL0301] TG(16:3(7Z,10Z,13Z)_18:2(9Z,12Z)_18:3(9Z,12Z,15Z)) [plastoglobuli]
   Genes: ATBay_0_3G35930

237. phytyl ester synthase, EC 2.3.1.-
   [FA0705] CoA 16:3(7Z,10Z,13Z) [(7Z,10Z,13Z)-Hexadecatrienoyl-CoA] [chloroplastMembrane] + [GL0201] DG(18:3(9Z,12Z,15Z)/18:3(9Z,12Z,15Z)) [chloroplastMembrane] + 0.459252 prot_G00060 [chloroplast] -> CoA [chloroplast] + [GL0301] TG(16:3(7Z,10Z,13Z)_18:3(9Z,12Z,15Z)_18:3(9Z,12Z,15Z)) [plastoglobuli]
   Genes: ATBay_0_1G50140

238. phytyl ester synthase, EC 2.3.1.-
   [FA0705] CoA 16:3(7Z,10Z,13Z) [(7Z,10Z,13Z)-Hexadecatrienoyl-CoA] [chloroplastMembrane] + [GL0201] DG(18:3(9Z,12Z,15Z)/18:3(9Z,12Z,15Z)) [chloroplastMembrane] + 0.462339 prot_G00814 [chloroplast] -> CoA [chloroplast] + [GL0301] TG(16:3(7Z,10Z,13Z)_18:3(9Z,12Z,15Z)_18:3(9Z,12Z,15Z)) [plastoglobuli]
   Genes: ATBay_0_3G35930

239. phytyl ester synthase, EC 2.3.1.-
   [FA0706] 18:0-acp [Stearoyl-(acyl-carrier-protein)] [chloroplast] + [GL0201] DG(16:0/16:0) [chloroplastMembrane] + 0.459252 prot_G00060 [chloroplast] -> holo-[acyl-carrier-protein] [chloroplast] + [GL0301] TG(16:0/16:0/18:0) [plastoglobuli]
   Genes: ATBay_0_1G50140

240. phytyl ester synthase, EC 2.3.1.-
   [FA0706] 18:0-acp [Stearoyl-(acyl-carrier-protein)] [chloroplast] + [GL0201] DG(16:0/16:0) [chloroplastMembrane] + 0.462339 prot_G00814 [chloroplast] -> holo-[acyl-carrier-protein] [chloroplast] + [GL0301] TG(16:0/16:0/18:0) [plastoglobuli]
   Genes: ATBay_0_3G35930

241. phytyl ester synthase, EC 2.3.1.-
   [FA0706] 18:0-acp [Stearoyl-(acyl-carrier-protein)] [chloroplast] + [GL0201] DG(16:1(7Z)_16:0) [chloroplastMembrane] + 0.459252 prot_G00060 [chloroplast] -> holo-[acyl-carrier-protein] [chloroplast] + [GL0301] TG(16:1(7Z)/16:0/18:0) [plastoglobuli]
   Genes: ATBay_0_1G50140

242. phytyl ester synthase, EC 2.3.1.-
   [FA0706] 18:0-acp [Stearoyl-(acyl-carrier-protein)] [chloroplast] + [GL0201] DG(16:1(7Z)_16:0) [chloroplastMembrane] + 0.462339 prot_G00814 [chloroplast] -> holo-[acyl-carrier-protein] [chloroplast] + [GL0301] TG(16:1(7Z)/16:0/18:0) [plastoglobuli]
   Genes: ATBay_0_3G35930

243. phytyl ester synthase, EC 2.3.1.-
   [FA0706] 18:0-acp [Stearoyl-(acyl-carrier-protein)] [chloroplast] + [GL0201] DG(16:1(7Z)/16:1(7Z)) [chloroplastMembrane] + 0.459252 prot_G00060 [chloroplast] -> holo-[acyl-carrier-protein] [chloroplast] + [GL0301] TG(16:1(7Z)/16:1(7Z)/18:0) [plastoglobuli]
   Genes: ATBay_0_1G50140

244. phytyl ester synthase, EC 2.3.1.-
   [FA0706] 18:0-acp [Stearoyl-(acyl-carrier-protein)] [chloroplast] + [GL0201] DG(16:1(7Z)/16:1(7Z)) [chloroplastMembrane] + 0.462339 prot_G00814 [chloroplast] -> holo-[acyl-carrier-protein] [chloroplast] + [GL0301] TG(16:1(7Z)/16:1(7Z)/18:0) [plastoglobuli]
   Genes: ATBay_0_3G35930

245. phytyl ester synthase, EC 2.3.1.-
   [FA0706] 16:0-acp [Hexadecanoyl-[acyl-carrier-protein]] [chloroplast] + [GL0201] DG(18:1(9Z)/16:0), prokaryotic [chloroplastMembrane] + 0.459252 prot_G00060 [chloroplast] -> holo-[acyl-carrier-protein] [chloroplast] + [GL0301] TG(16:0_16:0_18:1(9Z)) [plastoglobuli]
   Genes: ATBay_0_1G50140

246. phytyl ester synthase, EC 2.3.1.-
   [FA0706] 16:0-acp [Hexadecanoyl-[acyl-carrier-protein]] [chloroplast] + [GL0201] DG(18:1(9Z)/16:0), prokaryotic [chloroplastMembrane] + 0.462339 prot_G00814 [chloroplast] -> holo-[acyl-carrier-protein] [chloroplast] + [GL0301] TG(16:0_16:0_18:1(9Z)) [plastoglobuli]
   Genes: ATBay_0_3G35930

247. phytyl ester synthase, EC 2.3.1.-
   [FA0706] 18:0-acp [Stearoyl-(acyl-carrier-protein)] [chloroplast] + [GL0201] DG(16:1(7Z)_16:2(7Z,10Z)) [chloroplastMembrane] + 0.459252 prot_G00060 [chloroplast] -> holo-[acyl-carrier-protein] [chloroplast] + [GL0301] TG(16:1(7Z)/16:2(7Z,10Z)/18:0) [plastoglobuli]
   Genes: ATBay_0_1G50140

248. phytyl ester synthase, EC 2.3.1.-
   [FA0706] 18:0-acp [Stearoyl-(acyl-carrier-protein)] [chloroplast] + [GL0201] DG(16:1(7Z)_16:2(7Z,10Z)) [chloroplastMembrane] + 0.462339 prot_G00814 [chloroplast] -> holo-[acyl-carrier-protein] [chloroplast] + [GL0301] TG(16:1(7Z)/16:2(7Z,10Z)/18:0) [plastoglobuli]
   Genes: ATBay_0_3G35930

249. phytyl ester synthase, EC 2.3.1.-
   [FA0706] 18:0-acp [Stearoyl-(acyl-carrier-protein)] [chloroplast] + [GL0201] DG(16:2(7Z,10Z)/16:2(7Z,10Z)) [chloroplastMembrane] + 0.459252 prot_G00060 [chloroplast] -> holo-[acyl-carrier-protein] [chloroplast] + [GL0301] TG(16:2(7Z,10Z)/16:2(7Z,10Z)/18:0) [plastoglobuli]
   Genes: ATBay_0_1G50140

250. phytyl ester synthase, EC 2.3.1.-
   [FA0706] 18:0-acp [Stearoyl-(acyl-carrier-protein)] [chloroplast] + [GL0201] DG(16:2(7Z,10Z)/16:2(7Z,10Z)) [chloroplastMembrane] + 0.462339 prot_G00814 [chloroplast] -> holo-[acyl-carrier-protein] [chloroplast] + [GL0301] TG(16:2(7Z,10Z)/16:2(7Z,10Z)/18:0) [plastoglobuli]
   Genes: ATBay_0_3G35930

251. phytyl ester synthase, EC 2.3.1.-
   [FA0706] 18:0-acp [Stearoyl-(acyl-carrier-protein)] [chloroplast] + [GL0201] DG(16:2(7Z,10Z)/16:3(7Z,10Z,13Z)) [chloroplastMembrane] + 0.459252 prot_G00060 [chloroplast] -> holo-[acyl-carrier-protein] [chloroplast] + [GL0301] TG(16:2(7Z,10Z)/16:3(7Z,10Z,13Z)/18:0) [plastoglobuli]
   Genes: ATBay_0_1G50140

252. phytyl ester synthase, EC 2.3.1.-
   [FA0706] 18:0-acp [Stearoyl-(acyl-carrier-protein)] [chloroplast] + [GL0201] DG(16:2(7Z,10Z)/16:3(7Z,10Z,13Z)) [chloroplastMembrane] + 0.462339 prot_G00814 [chloroplast] -> holo-[acyl-carrier-protein] [chloroplast] + [GL0301] TG(16:2(7Z,10Z)/16:3(7Z,10Z,13Z)/18:0) [plastoglobuli]
   Genes: ATBay_0_3G35930

253. phytyl ester synthase, EC 2.3.1.-
   [FA0706] 18:0-acp [Stearoyl-(acyl-carrier-protein)] [chloroplast] + [GL0201] DG(18:1(9Z)/16:0), prokaryotic [chloroplastMembrane] + 0.459252 prot_G00060 [chloroplast] -> holo-[acyl-carrier-protein] [chloroplast] + [GL0301] TG(18:1(9Z)/16:0/18:0) [plastoglobuli]
   Genes: ATBay_0_1G50140

254. phytyl ester synthase, EC 2.3.1.-
   [FA0706] 18:0-acp [Stearoyl-(acyl-carrier-protein)] [chloroplast] + [GL0201] DG(18:1(9Z)/16:0), prokaryotic [chloroplastMembrane] + 0.462339 prot_G00814 [chloroplast] -> holo-[acyl-carrier-protein] [chloroplast] + [GL0301] TG(18:1(9Z)/16:0/18:0) [plastoglobuli]
   Genes: ATBay_0_3G35930

255. phytyl ester synthase, EC 2.3.1.-
   [FA0706] 18:0-acp [Stearoyl-(acyl-carrier-protein)] [chloroplast] + [GL0201] DG(18:1(9Z)/16:1(7Z)), prokaryotic [chloroplastMembrane] + 0.459252 prot_G00060 [chloroplast] -> holo-[acyl-carrier-protein] [chloroplast] + [GL0301] TG(18:1(9Z)/16:1(7Z)/18:0) [plastoglobuli]
   Genes: ATBay_0_1G50140

256. phytyl ester synthase, EC 2.3.1.-
   [FA0706] 18:0-acp [Stearoyl-(acyl-carrier-protein)] [chloroplast] + [GL0201] DG(18:1(9Z)/16:1(7Z)), prokaryotic [chloroplastMembrane] + 0.462339 prot_G00814 [chloroplast] -> holo-[acyl-carrier-protein] [chloroplast] + [GL0301] TG(18:1(9Z)/16:1(7Z)/18:0) [plastoglobuli]
   Genes: ATBay_0_3G35930

257. phytyl ester synthase, EC 2.3.1.-
   [FA0706] 18:0-acp [Stearoyl-(acyl-carrier-protein)] [chloroplast] + [GL0201] DG(16:0/18:3(9Z,12Z,15Z)), eukaryotic [chloroplastMembrane] + 0.459252 prot_G00060 [chloroplast] -> holo-[acyl-carrier-protein] [chloroplast] + [GL0301] TG(16:0/18:3(9Z,12Z,15Z)/18:0) [plastoglobuli]
   Genes: ATBay_0_1G50140

258. phytyl ester synthase, EC 2.3.1.-
   [FA0706] 18:0-acp [Stearoyl-(acyl-carrier-protein)] [chloroplast] + [GL0201] DG(16:0/18:3(9Z,12Z,15Z)), eukaryotic [chloroplastMembrane] + 0.462339 prot_G00814 [chloroplast] -> holo-[acyl-carrier-protein] [chloroplast] + [GL0301] TG(16:0/18:3(9Z,12Z,15Z)/18:0) [plastoglobuli]
   Genes: ATBay_0_3G35930

259. phytyl ester synthase, EC 2.3.1.-
   [FA0706] 18:0-acp [Stearoyl-(acyl-carrier-protein)] [chloroplast] + [GL0201] DG(18:1(9Z)/16:2(7Z,10Z)), prokaryotic [chloroplastMembrane] + 0.459252 prot_G00060 [chloroplast] -> holo-[acyl-carrier-protein] [chloroplast] + [GL0301] TG(18:1(9Z)/16:2(7Z,10Z)/18:0) [plastoglobuli]
   Genes: ATBay_0_1G50140

260. phytyl ester synthase, EC 2.3.1.-
   [FA0706] 18:0-acp [Stearoyl-(acyl-carrier-protein)] [chloroplast] + [GL0201] DG(18:1(9Z)/16:2(7Z,10Z)), prokaryotic [chloroplastMembrane] + 0.462339 prot_G00814 [chloroplast] -> holo-[acyl-carrier-protein] [chloroplast] + [GL0301] TG(18:1(9Z)/16:2(7Z,10Z)/18:0) [plastoglobuli]
   Genes: ATBay_0_3G35930

261. phytyl ester synthase, EC 2.3.1.-
   [FA0706] 18:0-acp [Stearoyl-(acyl-carrier-protein)] [chloroplast] + [GL0201] DG(18:2(9Z,12Z)/16:1(7Z)), prokaryotic [chloroplastMembrane] + 0.459252 prot_G00060 [chloroplast] -> holo-[acyl-carrier-protein] [chloroplast] + [GL0301] TG(18:2(9Z,12Z)/16:1(7Z)/18:0) [plastoglobuli]
   Genes: ATBay_0_1G50140

262. phytyl ester synthase, EC 2.3.1.-
   [FA0706] 18:0-acp [Stearoyl-(acyl-carrier-protein)] [chloroplast] + [GL0201] DG(18:2(9Z,12Z)/16:1(7Z)), prokaryotic [chloroplastMembrane] + 0.462339 prot_G00814 [chloroplast] -> holo-[acyl-carrier-protein] [chloroplast] + [GL0301] TG(18:2(9Z,12Z)/16:1(7Z)/18:0) [plastoglobuli]
   Genes: ATBay_0_3G35930

263. phytyl ester synthase, EC 2.3.1.-
   [FA0706] 18:0-acp [Stearoyl-(acyl-carrier-protein)] [chloroplast] + [GL0201] DG(18:2(9Z,12Z)/16:2(7Z,10Z)), prokaryotic [chloroplastMembrane] + 0.459252 prot_G00060 [chloroplast] -> holo-[acyl-carrier-protein] [chloroplast] + [GL0301] TG(18:2(9Z,12Z)/16:2(7Z,10Z)/18:0) [plastoglobuli]
   Genes: ATBay_0_1G50140

264. phytyl ester synthase, EC 2.3.1.-
   [FA0706] 18:0-acp [Stearoyl-(acyl-carrier-protein)] [chloroplast] + [GL0201] DG(18:2(9Z,12Z)/16:2(7Z,10Z)), prokaryotic [chloroplastMembrane] + 0.462339 prot_G00814 [chloroplast] -> holo-[acyl-carrier-protein] [chloroplast] + [GL0301] TG(18:2(9Z,12Z)/16:2(7Z,10Z)/18:0) [plastoglobuli]
   Genes: ATBay_0_3G35930

265. phytyl ester synthase, EC 2.3.1.-
   [FA0706] 16:0-acp [Hexadecanoyl-[acyl-carrier-protein]] [chloroplast] + [GL0201] DG(18:1(9Z)/16:1(7Z)), prokaryotic [chloroplastMembrane] + 0.459252 prot_G00060 [chloroplast] -> holo-[acyl-carrier-protein] [chloroplast] + [GL0301] TG(16:0_16:1(7Z)_18:1(9Z)) [plastoglobuli]
   Genes: ATBay_0_1G50140

266. phytyl ester synthase, EC 2.3.1.-
   [FA0706] 16:0-acp [Hexadecanoyl-[acyl-carrier-protein]] [chloroplast] + [GL0201] DG(18:1(9Z)/16:1(7Z)), prokaryotic [chloroplastMembrane] + 0.462339 prot_G00814 [chloroplast] -> holo-[acyl-carrier-protein] [chloroplast] + [GL0301] TG(16:0_16:1(7Z)_18:1(9Z)) [plastoglobuli]
   Genes: ATBay_0_3G35930

267. phytyl ester synthase, EC 2.3.1.-
   [FA0706] 18:0-acp [Stearoyl-(acyl-carrier-protein)] [chloroplast] + [GL0201] DG(18:3(9Z,12Z,15Z)/16:2(7Z,10Z)), prokaryotic [chloroplastMembrane] + 0.459252 prot_G00060 [chloroplast] -> holo-[acyl-carrier-protein] [chloroplast] + [GL0301] TG(18:3(9Z,12Z,15Z)/16:2(7Z,10Z)/18:0) [plastoglobuli]
   Genes: ATBay_0_1G50140

268. phytyl ester synthase, EC 2.3.1.-
   [FA0706] 18:0-acp [Stearoyl-(acyl-carrier-protein)] [chloroplast] + [GL0201] DG(18:3(9Z,12Z,15Z)/16:2(7Z,10Z)), prokaryotic [chloroplastMembrane] + 0.462339 prot_G00814 [chloroplast] -> holo-[acyl-carrier-protein] [chloroplast] + [GL0301] TG(18:3(9Z,12Z,15Z)/16:2(7Z,10Z)/18:0) [plastoglobuli]
   Genes: ATBay_0_3G35930

269. phytyl ester synthase, EC 2.3.1.-
   [FA0706] 18:0-acp [Stearoyl-(acyl-carrier-protein)] [chloroplast] + [GL0201] DG(18:3(9Z,12Z,15Z)/16:3(7Z,10Z,13Z)), prokaryotic [chloroplastMembrane] + 0.459252 prot_G00060 [chloroplast] -> holo-[acyl-carrier-protein] [chloroplast] + [GL0301] TG(18:3(9Z,12Z,15Z)/16:3(7Z,10Z,13Z)/18:0) [plastoglobuli]
   Genes: ATBay_0_1G50140

270. phytyl ester synthase, EC 2.3.1.-
   [FA0706] 18:0-acp [Stearoyl-(acyl-carrier-protein)] [chloroplast] + [GL0201] DG(18:3(9Z,12Z,15Z)/16:3(7Z,10Z,13Z)), prokaryotic [chloroplastMembrane] + 0.462339 prot_G00814 [chloroplast] -> holo-[acyl-carrier-protein] [chloroplast] + [GL0301] TG(18:3(9Z,12Z,15Z)/16:3(7Z,10Z,13Z)/18:0) [plastoglobuli]
   Genes: ATBay_0_3G35930

271. phytyl ester synthase, EC 2.3.1.-
   [FA0706] 18:0-acp [Stearoyl-(acyl-carrier-protein)] [chloroplast] + [GL0201] DG(18:1(9Z)_18:2(9Z,12Z)) [chloroplastMembrane] + 0.459252 prot_G00060 [chloroplast] -> holo-[acyl-carrier-protein] [chloroplast] + [GL0301] TG(18:1(9Z)/18:2(9Z,12Z)/18:0) [plastoglobuli]
   Genes: ATBay_0_1G50140

272. phytyl ester synthase, EC 2.3.1.-
   [FA0706] 18:0-acp [Stearoyl-(acyl-carrier-protein)] [chloroplast] + [GL0201] DG(18:1(9Z)_18:2(9Z,12Z)) [chloroplastMembrane] + 0.462339 prot_G00814 [chloroplast] -> holo-[acyl-carrier-protein] [chloroplast] + [GL0301] TG(18:1(9Z)/18:2(9Z,12Z)/18:0) [plastoglobuli]
   Genes: ATBay_0_3G35930

273. phytyl ester synthase, EC 2.3.1.-
   [FA0706] 18:0-acp [Stearoyl-(acyl-carrier-protein)] [chloroplast] + [GL0201] DG(18:2(9Z,12Z)/18:2(9Z,12Z)) [chloroplastMembrane] + 0.459252 prot_G00060 [chloroplast] -> holo-[acyl-carrier-protein] [chloroplast] + [GL0301] TG(18:2(9Z,12Z)/18:2(9Z,12Z)/18:0) [plastoglobuli]
   Genes: ATBay_0_1G50140

274. phytyl ester synthase, EC 2.3.1.-
   [FA0706] 18:0-acp [Stearoyl-(acyl-carrier-protein)] [chloroplast] + [GL0201] DG(18:2(9Z,12Z)/18:2(9Z,12Z)) [chloroplastMembrane] + 0.462339 prot_G00814 [chloroplast] -> holo-[acyl-carrier-protein] [chloroplast] + [GL0301] TG(18:2(9Z,12Z)/18:2(9Z,12Z)/18:0) [plastoglobuli]
   Genes: ATBay_0_3G35930

275. phytyl ester synthase, EC 2.3.1.-
   [FA0706] 18:0-acp [Stearoyl-(acyl-carrier-protein)] [chloroplast] + [GL0201] DG(18:2(9Z,12Z)_18:3(9Z,12Z,15Z)) [chloroplastMembrane] + 0.459252 prot_G00060 [chloroplast] -> holo-[acyl-carrier-protein] [chloroplast] + [GL0301] TG(18:2(9Z,12Z)/18:3(9Z,12Z,15Z)/18:0) [plastoglobuli]
   Genes: ATBay_0_1G50140

276. phytyl ester synthase, EC 2.3.1.-
   [FA0706] 18:0-acp [Stearoyl-(acyl-carrier-protein)] [chloroplast] + [GL0201] DG(18:2(9Z,12Z)_18:3(9Z,12Z,15Z)) [chloroplastMembrane] + 0.462339 prot_G00814 [chloroplast] -> holo-[acyl-carrier-protein] [chloroplast] + [GL0301] TG(18:2(9Z,12Z)/18:3(9Z,12Z,15Z)/18:0) [plastoglobuli]
   Genes: ATBay_0_3G35930

277. phytyl ester synthase, EC 2.3.1.-
   [FA0706] 18:0-acp [Stearoyl-(acyl-carrier-protein)] [chloroplast] + [GL0201] DG(18:3(9Z,12Z,15Z)/18:3(9Z,12Z,15Z)) [chloroplastMembrane] + 0.459252 prot_G00060 [chloroplast] -> holo-[acyl-carrier-protein] [chloroplast] + [GL0301] TG(18:3(9Z,12Z,15Z)/18:3(9Z,12Z,15Z)/18:0) [plastoglobuli]
   Genes: ATBay_0_1G50140

278. phytyl ester synthase, EC 2.3.1.-
   [FA0706] 18:0-acp [Stearoyl-(acyl-carrier-protein)] [chloroplast] + [GL0201] DG(18:3(9Z,12Z,15Z)/18:3(9Z,12Z,15Z)) [chloroplastMembrane] + 0.462339 prot_G00814 [chloroplast] -> holo-[acyl-carrier-protein] [chloroplast] + [GL0301] TG(18:3(9Z,12Z,15Z)/18:3(9Z,12Z,15Z)/18:0) [plastoglobuli]
   Genes: ATBay_0_3G35930

279. phytyl ester synthase, EC 2.3.1.-
   [FA0706] 18:1(9Z)-acp [Oleoyl-(acyl-carrier-protein)] [chloroplast] + [GL0201] DG(16:0/16:0) [chloroplastMembrane] + 0.459252 prot_G00060 [chloroplast] -> holo-[acyl-carrier-protein] [chloroplast] + [GL0301] TG(16:0_16:0_18:1(9Z)) [plastoglobuli]
   Genes: ATBay_0_1G50140

280. phytyl ester synthase, EC 2.3.1.-
   [FA0706] 18:1(9Z)-acp [Oleoyl-(acyl-carrier-protein)] [chloroplast] + [GL0201] DG(16:0/16:0) [chloroplastMembrane] + 0.462339 prot_G00814 [chloroplast] -> holo-[acyl-carrier-protein] [chloroplast] + [GL0301] TG(16:0_16:0_18:1(9Z)) [plastoglobuli]
   Genes: ATBay_0_3G35930

281. phytyl ester synthase, EC 2.3.1.-
   [FA0706] 18:1(9Z)-acp [Oleoyl-(acyl-carrier-protein)] [chloroplast] + [GL0201] DG(16:1(7Z)_16:0) [chloroplastMembrane] + 0.459252 prot_G00060 [chloroplast] -> holo-[acyl-carrier-protein] [chloroplast] + [GL0301] TG(16:0_16:1(7Z)_18:1(9Z)) [plastoglobuli]
   Genes: ATBay_0_1G50140

282. phytyl ester synthase, EC 2.3.1.-
   [FA0706] 18:1(9Z)-acp [Oleoyl-(acyl-carrier-protein)] [chloroplast] + [GL0201] DG(16:1(7Z)_16:0) [chloroplastMembrane] + 0.462339 prot_G00814 [chloroplast] -> holo-[acyl-carrier-protein] [chloroplast] + [GL0301] TG(16:0_16:1(7Z)_18:1(9Z)) [plastoglobuli]
   Genes: ATBay_0_3G35930

283. phytyl ester synthase, EC 2.3.1.-
   [FA0706] 18:1(9Z)-acp [Oleoyl-(acyl-carrier-protein)] [chloroplast] + [GL0201] DG(16:1(7Z)/16:1(7Z)) [chloroplastMembrane] + 0.459252 prot_G00060 [chloroplast] -> holo-[acyl-carrier-protein] [chloroplast] + [GL0301] TG(16:1(7Z)_16:1(7Z)_18:1(9Z)) [plastoglobuli]
   Genes: ATBay_0_1G50140

284. phytyl ester synthase, EC 2.3.1.-
   [FA0706] 18:1(9Z)-acp [Oleoyl-(acyl-carrier-protein)] [chloroplast] + [GL0201] DG(16:1(7Z)/16:1(7Z)) [chloroplastMembrane] + 0.462339 prot_G00814 [chloroplast] -> holo-[acyl-carrier-protein] [chloroplast] + [GL0301] TG(16:1(7Z)_16:1(7Z)_18:1(9Z)) [plastoglobuli]
   Genes: ATBay_0_3G35930

285. phytyl ester synthase, EC 2.3.1.-
   [FA0706] 18:1(9Z)-acp [Oleoyl-(acyl-carrier-protein)] [chloroplast] + [GL0201] DG(16:1(7Z)_16:2(7Z,10Z)) [chloroplastMembrane] + 0.459252 prot_G00060 [chloroplast] -> holo-[acyl-carrier-protein] [chloroplast] + [GL0301] TG(16:1(7Z)_16:2(7Z,10Z)_18:1(9Z)) [plastoglobuli]
   Genes: ATBay_0_1G50140

286. phytyl ester synthase, EC 2.3.1.-
   [FA0706] 18:1(9Z)-acp [Oleoyl-(acyl-carrier-protein)] [chloroplast] + [GL0201] DG(16:1(7Z)_16:2(7Z,10Z)) [chloroplastMembrane] + 0.462339 prot_G00814 [chloroplast] -> holo-[acyl-carrier-protein] [chloroplast] + [GL0301] TG(16:1(7Z)_16:2(7Z,10Z)_18:1(9Z)) [plastoglobuli]
   Genes: ATBay_0_3G35930

287. phytyl ester synthase, EC 2.3.1.-
   [FA0706] 16:0-acp [Hexadecanoyl-[acyl-carrier-protein]] [chloroplast] + [GL0201] DG(16:0/18:3(9Z,12Z,15Z)), eukaryotic [chloroplastMembrane] + 0.459252 prot_G00060 [chloroplast] -> holo-[acyl-carrier-protein] [chloroplast] + [GL0301] TG(16:0_16:0_18:3(9Z,12Z,15Z)) [plastoglobuli]
   Genes: ATBay_0_1G50140

288. phytyl ester synthase, EC 2.3.1.-
   [FA0706] 16:0-acp [Hexadecanoyl-[acyl-carrier-protein]] [chloroplast] + [GL0201] DG(16:0/18:3(9Z,12Z,15Z)), eukaryotic [chloroplastMembrane] + 0.462339 prot_G00814 [chloroplast] -> holo-[acyl-carrier-protein] [chloroplast] + [GL0301] TG(16:0_16:0_18:3(9Z,12Z,15Z)) [plastoglobuli]
   Genes: ATBay_0_3G35930

289. galactolipid galactosyltransferase, EC 2.4.1.184
   [GL0501] MGDG(18:2(9Z,12Z)_18:3(9Z,12Z,15Z)) [chloroplastMembrane] + [GL0501] MGDG(18:2(9Z,12Z)/16:3(7Z,10Z,13Z)), prokaryotic [chloroplastMembrane] + 0.447825 prot_standard [chloroplast] -> [GL0501] DGDG(18:2(9Z,12Z)_18:3(9Z,12Z,15Z)) [chloroplastMembrane] + [GL0201] DG(18:2(9Z,12Z)/16:3(7Z,10Z,13Z)), prokaryotic [chloroplastMembrane]

290. phytyl ester synthase, EC 2.3.1.-
   [FA0706] 18:1(9Z)-acp [Oleoyl-(acyl-carrier-protein)] [chloroplast] + [GL0201] DG(18:2(9Z,12Z)/16:3(7Z,10Z,13Z)), prokaryotic [chloroplastMembrane] + 0.459252 prot_G00060 [chloroplast] -> holo-[acyl-carrier-protein] [chloroplast] + [GL0301] TG(16:3(7Z,10Z,13Z)_18:1(9Z)_18:2(9Z,12Z)) [plastoglobuli]
   Genes: ATBay_0_1G50140

291. phytyl ester synthase, EC 2.3.1.-
   [FA0706] 18:1(9Z)-acp [Oleoyl-(acyl-carrier-protein)] [chloroplast] + [GL0201] DG(18:2(9Z,12Z)/16:3(7Z,10Z,13Z)), prokaryotic [chloroplastMembrane] + 0.462339 prot_G00814 [chloroplast] -> holo-[acyl-carrier-protein] [chloroplast] + [GL0301] TG(16:3(7Z,10Z,13Z)_18:1(9Z)_18:2(9Z,12Z)) [plastoglobuli]
   Genes: ATBay_0_3G35930

292. phytyl ester synthase, EC 2.3.1.-
   [FA0705] CoA 18:2(9Z,12Z) [Linoleoyl-CoA] [chloroplastMembrane] + [GL0201] DG(18:2(9Z,12Z)/16:3(7Z,10Z,13Z)), prokaryotic [chloroplastMembrane] + 0.459252 prot_G00060 [chloroplast] -> CoA [chloroplast] + [GL0301] TG(16:3(7Z,10Z,13Z)_18:2(9Z,12Z)_18:2(9Z,12Z)) [plastoglobuli]
   Genes: ATBay_0_1G50140

293. phytyl ester synthase, EC 2.3.1.-
   [FA0705] CoA 18:2(9Z,12Z) [Linoleoyl-CoA] [chloroplastMembrane] + [GL0201] DG(18:2(9Z,12Z)/16:3(7Z,10Z,13Z)), prokaryotic [chloroplastMembrane] + 0.462339 prot_G00814 [chloroplast] -> CoA [chloroplast] + [GL0301] TG(16:3(7Z,10Z,13Z)_18:2(9Z,12Z)_18:2(9Z,12Z)) [plastoglobuli]
   Genes: ATBay_0_3G35930

294. phytyl ester synthase, EC 2.3.1.-
   [FA0706] 16:0-acp [Hexadecanoyl-[acyl-carrier-protein]] [chloroplast] + [GL0201] DG(18:2(9Z,12Z)/16:3(7Z,10Z,13Z)), prokaryotic [chloroplastMembrane] + 0.459252 prot_G00060 [chloroplast] -> holo-[acyl-carrier-protein] [chloroplast] + [GL0301] TG(18:2(9Z,12Z)/16:3(7Z,10Z,13Z)/16:0) [plastoglobuli]
   Genes: ATBay_0_1G50140

295. phytyl ester synthase, EC 2.3.1.-
   [FA0706] 16:0-acp [Hexadecanoyl-[acyl-carrier-protein]] [chloroplast] + [GL0201] DG(18:2(9Z,12Z)/16:3(7Z,10Z,13Z)), prokaryotic [chloroplastMembrane] + 0.462339 prot_G00814 [chloroplast] -> holo-[acyl-carrier-protein] [chloroplast] + [GL0301] TG(18:2(9Z,12Z)/16:3(7Z,10Z,13Z)/16:0) [plastoglobuli]
   Genes: ATBay_0_3G35930

296. phytyl ester synthase, EC 2.3.1.-
   [FA0705] CoA 18:3(9Z,12Z,15Z) [Linolenoyl-CoA] [chloroplastMembrane] + [GL0201] DG(18:2(9Z,12Z)/16:3(7Z,10Z,13Z)), prokaryotic [chloroplastMembrane] + 0.459252 prot_G00060 [chloroplast] -> CoA [chloroplast] + [GL0301] TG(16:3(7Z,10Z,13Z)_18:2(9Z,12Z)_18:3(9Z,12Z,15Z)) [plastoglobuli]
   Genes: ATBay_0_1G50140

297. phytyl ester synthase, EC 2.3.1.-
   [FA0705] CoA 18:3(9Z,12Z,15Z) [Linolenoyl-CoA] [chloroplastMembrane] + [GL0201] DG(18:2(9Z,12Z)/16:3(7Z,10Z,13Z)), prokaryotic [chloroplastMembrane] + 0.462339 prot_G00814 [chloroplast] -> CoA [chloroplast] + [GL0301] TG(16:3(7Z,10Z,13Z)_18:2(9Z,12Z)_18:3(9Z,12Z,15Z)) [plastoglobuli]
   Genes: ATBay_0_3G35930

298. phytyl ester synthase, EC 2.3.1.-
   [FA0705] CoA 16:1(7Z) [cis-hexadec-7-enoyl-CoA] [chloroplastMembrane] + [GL0201] DG(18:2(9Z,12Z)/16:3(7Z,10Z,13Z)), prokaryotic [chloroplastMembrane] + 0.459252 prot_G00060 [chloroplast] -> CoA [chloroplast] + [GL0301] TG(16:1(7Z)_16:3(7Z,10Z,13Z)_18:2(9Z,12Z)) [plastoglobuli]
   Genes: ATBay_0_1G50140

299. phytyl ester synthase, EC 2.3.1.-
   [FA0705] CoA 16:1(7Z) [cis-hexadec-7-enoyl-CoA] [chloroplastMembrane] + [GL0201] DG(18:2(9Z,12Z)/16:3(7Z,10Z,13Z)), prokaryotic [chloroplastMembrane] + 0.462339 prot_G00814 [chloroplast] -> CoA [chloroplast] + [GL0301] TG(16:1(7Z)_16:3(7Z,10Z,13Z)_18:2(9Z,12Z)) [plastoglobuli]
   Genes: ATBay_0_3G35930

300. phytyl ester synthase, EC 2.3.1.-
   [FA0705] CoA 16:2(7Z,10Z) [(7Z,10Z)-Hexadecadienoyl-CoA] [chloroplastMembrane] + [GL0201] DG(18:2(9Z,12Z)/16:3(7Z,10Z,13Z)), prokaryotic [chloroplastMembrane] + 0.459252 prot_G00060 [chloroplast] -> CoA [chloroplast] + [GL0301] TG(16:2(7Z,10Z)_16:3(7Z,10Z,13Z)_18:2(9Z,12Z)) [plastoglobuli]
   Genes: ATBay_0_1G50140

301. phytyl ester synthase, EC 2.3.1.-
   [FA0705] CoA 16:2(7Z,10Z) [(7Z,10Z)-Hexadecadienoyl-CoA] [chloroplastMembrane] + [GL0201] DG(18:2(9Z,12Z)/16:3(7Z,10Z,13Z)), prokaryotic [chloroplastMembrane] + 0.462339 prot_G00814 [chloroplast] -> CoA [chloroplast] + [GL0301] TG(16:2(7Z,10Z)_16:3(7Z,10Z,13Z)_18:2(9Z,12Z)) [plastoglobuli]
   Genes: ATBay_0_3G35930

302. phytyl ester synthase, EC 2.3.1.-
   [FA0705] CoA 16:3(7Z,10Z,13Z) [(7Z,10Z,13Z)-Hexadecatrienoyl-CoA] [chloroplastMembrane] + [GL0201] DG(18:2(9Z,12Z)/16:3(7Z,10Z,13Z)), prokaryotic [chloroplastMembrane] + 0.459252 prot_G00060 [chloroplast] -> CoA [chloroplast] + [GL0301] TG(18:2(9Z,12Z)/16:3(7Z,10Z,13Z)/16:3(7Z,10Z,13Z)) [plastoglobuli]
   Genes: ATBay_0_1G50140

303. phytyl ester synthase, EC 2.3.1.-
   [FA0705] CoA 16:3(7Z,10Z,13Z) [(7Z,10Z,13Z)-Hexadecatrienoyl-CoA] [chloroplastMembrane] + [GL0201] DG(18:2(9Z,12Z)/16:3(7Z,10Z,13Z)), prokaryotic [chloroplastMembrane] + 0.462339 prot_G00814 [chloroplast] -> CoA [chloroplast] + [GL0301] TG(18:2(9Z,12Z)/16:3(7Z,10Z,13Z)/16:3(7Z,10Z,13Z)) [plastoglobuli]
   Genes: ATBay_0_3G35930

304. phytyl ester synthase, EC 2.3.1.-
   [FA0706] 18:0-acp [Stearoyl-(acyl-carrier-protein)] [chloroplast] + [GL0201] DG(18:2(9Z,12Z)/16:3(7Z,10Z,13Z)), prokaryotic [chloroplastMembrane] + 0.459252 prot_G00060 [chloroplast] -> holo-[acyl-carrier-protein] [chloroplast] + [GL0301] TG(18:2(9Z,12Z)/16:3(7Z,10Z,13Z)/18:0) [plastoglobuli]
   Genes: ATBay_0_1G50140

305. phytyl ester synthase, EC 2.3.1.-
   [FA0706] 18:0-acp [Stearoyl-(acyl-carrier-protein)] [chloroplast] + [GL0201] DG(18:2(9Z,12Z)/16:3(7Z,10Z,13Z)), prokaryotic [chloroplastMembrane] + 0.462339 prot_G00814 [chloroplast] -> holo-[acyl-carrier-protein] [chloroplast] + [GL0301] TG(18:2(9Z,12Z)/16:3(7Z,10Z,13Z)/18:0) [plastoglobuli]
   Genes: ATBay_0_3G35930